# De Novo Triacylglycerol Biosynthesis TG(24:1(15Z)/18:3(9Z,12Z,15Z)/22:5(4Z,7Z,10Z,13Z,16Z)) (PW139057)

Organism: Mus musculus
Category: Metabolic
Propagated by homology from PW024931

## Description
A triglyceride (TG, triacylglycerol, TAG, or triacylglyceride) is an ester derived from glycerol and three fatty acids. Triglycerides are the main constituents of body fat in humans and other animals, as well as vegetable fat. They are also present in the blood to enable the bidirectional transference of adipose fat and blood glucose from the liver, and are a major component of human skin oils. (Wikipedia) De novo biosynthesis of triglycerides is also known as the phosphatidic acid pathway, and it is mainly associated with the liver and adipose tissue. All membrane-localized enzymes are coloured dark green in the image. First, dihydroxyacetone phosphate (or glycerone phosphate) from glycolysis is used by the cytosolic enzyme glycerol-3-phosphate dehydrogenase [NAD(+)] to synthesize sn-glycerol 3-phosphate. Second, the mitochondrial outer membrane enzyme glycerol-3-phosphate acyltransferase esterifies an acyl-group to the sn-1 position of sn-glycerol 3-phosphate to form 1-acyl-sn-glycerol 3-phosphate (lysophosphatidic acid or LPA). The next three steps are localized to the endoplasmic reticulum membrane. The enzyme 1-acyl-sn-glycerol-3-phosphate acyltransferase converts LPA into phosphatidic acid (1,2-diacyl-sn-glycerol 3-phosphate) by esterifying an acyl-group to the sn-2 position of the glycerol backbone. Next, magnesium-dependent phosphatidate phosphatase catalyzes the conversion of phosphatidic acid into diacylglycerol. Last, the enzyme diacylglycerol O-acyltransferase synthesizes triacylglycerol from diacylglycerol and a fatty acyl-CoA.

## Reactions among these elements
1. Dihydroxyacetone phosphate + NADH => Glycerol 3-phosphate + NAD; catalyst: Glycerol-3-phosphate dehydrogenase [NAD(+)], cytoplasmic (Gpd1)
2. Nervonoyl-CoA + Glycerol 3-phosphate => Coenzyme A + LysoPA(24:1(15Z)/0:0); catalyst: Glycerol-3-phosphate acyltransferase (Gpam)
3. LysoPA(24:1(15Z)/0:0) + α-Linolenoyl-CoA => Coenzyme A + PA(24:1(15Z)/18:3(9Z,12Z,15Z)); catalyst: 1-Acyl-sn-glycerol-3-phosphate acyltransferase
4. PA(24:1(15Z)/18:3(9Z,12Z,15Z)) + Water => DG(24:1(15Z)/18:3(9Z,12Z,15Z)/0:0) + Phosphate; catalyst: Phosphatidate phosphatase
5. DG(24:1(15Z)/18:3(9Z,12Z,15Z)/0:0) + Osbondoyl-CoA => TG(24:1(15Z)/18:3(9Z,12Z,15Z)/22:5(4Z,7Z,10Z,13Z,16Z)) + Coenzyme A; catalyst: Diacylglycerol O-acyltransferase

## Proteins
Glycerol-3-phosphate dehydrogenase [NAD(+)], cytoplasmic (Gpd1, P13707); Glycerol-3-phosphate dehydrogenase [NAD(+)], cytoplasmic (Gpd1, Q5DTS5); Glycerol-3-phosphate acyltransferase; 1-acyl-sn-glycerol-3-phosphate acyltransferase

## Genes in the diagram
Gpam, Agpat1, Lpin1, Dgat1

## Metabolites
Coenzyme A; DG(24:1(15Z)/18:3(9Z,12Z,15Z)/0:0); Dihydroxyacetone phosphate; Glycerol 3-phosphate; Hydrogen Ion; LysoPA(24:1(15Z)/0:0); NAD; NADH; Nervonoyl-CoA; Osbondoyl-CoA; PA(24:1(15Z)/18:3(9Z,12Z,15Z)); Phosphate; TG(24:1(15Z)/18:3(9Z,12Z,15Z)/22:5(4Z,7Z,10Z,13Z,16Z)); Water; α-Linolenoyl-CoA